One subsystem of 16bestgem Thalassiosira pseudonana, a genome-scale metabolic model of Thalassiosira pseudonana: 4 reactions and 8 genes.

reaction | equation | compartment | EC | gene rule | PMID
lysine-ketoglutarate reductase/saccharopine dehydrogenase bifunctional enzyme | L-lysine + 2-oxoglutarate + NADPH + H+ → L-saccharopine + H2O + NADP+ | cytosol | - | THAPSDRAFT_261124 | -
N6-(L-1,3-Dicarboxypropyl)-L-lysine:NAD+ oxidoreductase | L-saccharopine + H2O + NAD+ → NADH + (S)-2-amino-6-oxohexanoate + H+ + L-glutamate | cytosol | - | (THAPSDRAFT_261124) or (THAPSDRAFT_23081) or (THAPSDRAFT_43128) | -
L-2-Aminoadipate:2-oxoglutarate aminotransferase | L-2-aminoadipate + 2-oxoglutarate ⇌ L-glutamate + 2-oxoadipate | cytosol | - | (THAPSDRAFT_264915) or (THAPSDRAFT_34647) or (THAPSDRAFT_27811) | -
2-Oxoadipate:lipoamde 2-oxidoreductase(decarboxylating and | 2-oxoadipate + NAD+ + CoA → CO2 + NADH + glutaryl-CoA | cytosol | - | (THAPSDRAFT_269718) or (THAPSDRAFT_36971) | -

Subsystem: L-lysine degradation XI (mammalian)